tRNA charging in an organism or community that the file does not name
Subsystem of ModelinRefCondition_rib_D_c (bgoli/cbmpy-dev), a genome-scale metabolic model of an organism or community that the file does not name. It holds 19 reactions.
The model file names no subsystems; reactions are grouped by the subsystem or pathway that their identifiers have in BiGG, VMH, KEGG or MetaCyc, so a group may be only a fragment of its pathway.

1. Seryl-tRNA synthetase (SERTRS), EC 6.1.1.11
   ATP + L-Serine + tRNA(Ser) -> Diphosphate + AMP + L-Seryl-tRNA(Ser)  (cytosol)

2. Threonyl-tRNA synthetase (THRTRS), EC 6.1.1.3
   ATP + L-Threonine + tRNA(Thr) -> Diphosphate + AMP + L-Threonyl-tRNA(Thr)  (cytosol)

3. Prolyl-tRNA synthetase (PROTRS), EC 6.1.1.15
   ATP + L-Proline + tRNA(Pro) -> Diphosphate + AMP + L-Prolyl-tRNA(Pro)  (cytosol)

4. Tryptophanyl-tRNA synthetase (TRPTRS), EC 6.1.1.2
   ATP + L-Tryptophan + tRNA(Trp) -> Diphosphate + AMP + L-Tryptophanyl-tRNA(Trp)  (cytosol)

5. Aspartyl-tRNA synthetase (ASPTRS), EC 6.1.1.12, 6.1.1.23
   ATP + L-Aspartate + tRNA(Asp) -> Diphosphate + AMP + L-Aspartyl-tRNA(Asp)  (cytosol)

6. Alanyl-tRNA synthetase (ALATRS), EC 6.1.1.7
   ATP + L-Alanine + tRNA(Ala) -> Diphosphate + AMP + L-Alanyl-tRNA(Ala)  (cytosol)

7. Asparaginyl-tRNA synthetase (ASNTRS), EC 6.1.1.22
   ATP + L-Asparagine + tRNA(Asn) -> Diphosphate + AMP + L-Asparaginyl-tRNA(Asn)  (cytosol)

8. Arginyl-tRNA synthetase (ARGTRS), EC 6.1.1.19
   ATP + L-Arginine + tRNA(Arg) -> Diphosphate + AMP + L-Arginyl-tRNA(Arg)  (cytosol)

9. Lysyl-tRNA synthetase (LYSTRS), EC 6.1.1.6
   ATP + L-Lysine + tRNA(Lys) -> Diphosphate + AMP + L-Lysine-tRNA (Lys)  (cytosol)

10. Isoleucyl-tRNA synthetase (ILETRS), EC 6.1.1.5
   ATP + L-Isoleucine + tRNA(Ile) -> Diphosphate + AMP + L-Isoleucyl-tRNA(Ile)  (cytosol)

11. Leucyl-tRNA synthetase (LEUTRS), EC 6.1.1.4
   ATP + L-Leucine + tRNA(Leu) -> Diphosphate + AMP + L-Leucyl-tRNA(Leu)  (cytosol)

12. Glycyl-tRNA synthetase (GLYTRS), EC 6.1.1.14
   ATP + Glycine + tRNA(Gly) -> Diphosphate + AMP + Glycyl-tRNA(Gly)  (cytosol)

13. Histidyl-tRNA synthetase (HISTRS), EC 6.1.1.21
   ATP + L-Histidine + tRNA(His) -> Diphosphate + AMP + L-Histidyl-tRNA(His)  (cytosol)

14. Cysteinyl-tRNA synthetase (CYSTRS), EC 6.1.1.15, 6.1.1.16
   ATP + L-Cysteine + tRNA(Cys) -> Diphosphate + AMP + L-Cysteinyl-tRNA(Cys)  (cytosol)

15. Methionyl-tRNA synthetase (METTRS), EC 6.1.1.10
   ATP + L-Methionine + tRNA(Met) -> Diphosphate + AMP + L-Methionyl-tRNA (Met)  (cytosol)

16. Methionyl-tRNA formyltransferase (FMETTRS), EC 2.1.2.9
   10-Formyltetrahydrofolate + L-Methionyl-tRNA (Met) -> H+ + 5,6,7,8-Tetrahydrofolate + N-Formylmethionyl-tRNA  (cytosol)

17. tyrosyl-tRNA synthetase (TYRTRS), EC 6.1.1.1
   ATP + L-Tyrosine + tRNA(Tyr) -> Diphosphate + AMP + L-Tyrosyl-tRNA(Tyr)  (cytosol)

18. Valyl-tRNA synthetase (VALTRS), EC 6.1.1.9
   ATP + L-Valine + tRNA(Val) -> Diphosphate + AMP + L-Valyl-tRNA(Val)  (cytosol)

19. Phenylalanyl-tRNA synthetase (PHETRS), EC 6.1.1.20
   ATP + L-Phenylalanine + tRNA(Phe) <-> Diphosphate + AMP + L-Phenylalanyl-tRNA(Phe)  (cytosol)